Propanoate metabolism in Lactiplantibacillus plantarum
Subsystem of Lactobacillus plantarum strain CIF17AN8 (Tjmoutinho/Lactobacillus), a genome-scale metabolic model of Lactiplantibacillus plantarum. It holds 8 reactions and 13 genes.
The model file names no subsystems; reactions are grouped by the subsystem or pathway that their identifiers have in BiGG, VMH, KEGG or MetaCyc, so a group may be only a fragment of its pathway.

- Pyruvate + D-methylmalonyl-CoA <-> Oxaloacetate + Propionyl-CoA in the cytosol. (S)-2-Methyl-3-oxopropanoyl-CoA:pyruvate carboxyltransferase (EC 2.1.3.1), encoded by 1590_._347_._peg_._1516.
- Pyruvate + Malonyl-CoA <-> Acetyl-CoA + Oxaloacetate in the cytosol. Malonyl-CoA:pyruvate carboxytransferase (EC 2.1.3.1), encoded by 1590_._347_._peg_._1516.
- CoA + 2-Oxobutyrate <-> Formate + Propionyl-CoA in the cytosol. propanoyl-CoA:formate C-propanoyltransferase (EC 2.3.1.-, 2.3.1.54), encoded by 1590_._347_._peg_._2385.
- Phosphate + Propionyl-CoA <-> CoA + Propionyl phosphate in the cytosol. propanoyl-CoA:phosphate propanoyltransferase (EC 2.3.1.-, 2.3.1.222, 2.3.1.8), encoded by 1590_._347_._peg_._1244.
- ATP + Propionate <-> ADP + Propionyl phosphate in the cytosol. ATP:propanoate phosphotransferase (EC 2.7.2.1, 2.7.2.15), encoded by 1590_._347_._peg_._2854 or 1590_._347_._peg_._671 or 1590_._347_._peg_._748.
- NADP + CoA + 3-Oxopropanoate <-> NADPH + H+ + Malonyl-CoA in the cytosol. 3-oxopropanoate:NADP+ oxidoreductase (CoA-malonylating) (EC 1.2.1.-, 1.2.1.18, 1.2.1.75), encoded by 1590_._347_._peg_._2177.
- NADH + H+ + Propanal <-> NAD + Optal in the cytosol. Propane-1,3-diol:NAD+ 1-oxidoreductase (EC 1.1.1.1, 1.1.1.202), encoded by 1590_._347_._peg_._1336.
- NAD + 2-Hydroxybutyrate <-> NADH + H+ + 2-Oxobutyrate in the cytosol. 2-Hydroxybutyrate:NAD+ oxidoreductase (EC 1.1.1.27), encoded by 1590_._347_._peg_._1931 or 1590_._347_._peg_._2200 or 1590_._347_._peg_._2468 or 1590_._347_._peg_._2802 or 1590_._347_._peg_._626.